# Cardiolipin Biosynthesis CL(12:0/i-16:0/i-17:0/i-18:0) (SMP0268714)

Organism: Mus musculus
Category: Metabolite Pathway / Metabolic

## Summary
Cardiolipin (CL) is an important component of the inner mitochondrial membrane where it constitutes about 20% of the total lipid composition. It is essential for the optimal function of numerous enzymes that are involved in mitochondrial energy metabolism (Wikipedia). Cardiolipin biosynthesis occurs mainly in the mitochondria, but there also exists an alternative synthesis route for CDP-diacylglycerol that takes place in the endoplasmic reticulum. This second route may supplement this pathway. All membrane-localized enzymes are coloured dark green in the image. First, dihydroxyacetone phosphate (or glycerone phosphate) from glycolysis is used by the cytosolic enzyme glycerol-3-phosphate dehydrogenase [NAD(+)] to synthesize sn-glycerol 3-phosphate. Second, the mitochondrial outer membrane enzyme glycerol-3-phosphate acyltransferase esterifies an acyl-group to the sn-1 position of sn-glycerol 3-phosphate to form 1-acyl-sn-glycerol 3-phosphate (lysophosphatidic acid or LPA). Third, the enzyme 1-acyl-sn-glycerol-3-phosphate acyltransferase converts LPA into phosphatidic acid (PA or 1,2-diacyl-sn-glycerol 3-phosphate) by esterifying an acyl-group to the sn-2 position of the glycerol backbone. PA is then transferred to the inner mitochondrial membrane to continue cardiolipin synthesis. Fourth, magnesium-dependent phosphatidate cytidylyltransferase catalyzes the conversion of PA into CDP-diacylglycerol. Fifth, CDP-diacylglycerol--glycerol-3-phosphate 3-phosphatidyltransferase synthesizes phosphatidylglycerophosphate (PGP). Sixth, phosphatidylglycerophosphatase and protein-tyrosine phosphatase dephosphorylates PGP to form phosphatidylglycerol (PG). Last, cardiolipin synthase catalyzes the synthesis of cardiolipin by transferring a phosphatidyl group from a second CDP-diacylglycerol to PG. It requires a divalent metal cation cofactor.

## References
PMID 3027100, PMID 3755721, PMID 3015943, PMID 1721057, PMID 16682971, PMID 16141072